One subsystem of 1359162.3 (emmamglass/PATHGENN), a genome-scale metabolic model of Anaplasma phagocytophilum str. Webster: 8 reactions and 4 genes.
The model file names no subsystems; reactions are grouped by the subsystem or pathway that their identifiers have in BiGG, VMH, KEGG or MetaCyc, so a group may be only a fragment of its pathway.
The model names genes by KEGG entries, such as dex:HWD60_13890. These are probably homologs, not this organism's own genes.

1. (S)-3-Hydroxyisobutyryl-CoA hydro-lyase, EC 4.2.1.17
   Methacrylyl-CoA + H2O <=> (S)-3-Hydroxyisobutyryl-CoA  (cytosol)
   Genes: dex:HWD60_13890

2. Enoyl-Coa Hydratase, 3-Hydroxyisovaleryl-Coa Forming, EC 4.2.1.17
   Dimethylacryloyl-CoA + H2O <=> 3-Hydroxyisovaleryl-CoA  (cytosol)
   Genes: dex:HWD60_13890

3. Unsaturated Acyl-Coa Hydratase, EC 4.2.1.17
   2-methyl-3-hydroxy-butyryl-CoA <=> Tiglyl-CoA + H2O  (cytosol)
   Genes: dex:HWD60_13890

4. Propionyl-Coa Carboxylase, EC 6.4.1.3
   Propionyl-CoA + H2CO3 + ATP => D-methylmalonyl-CoA + ADP + Phosphate + H+  (cytosol)
   Genes: aph:APH_0415 or aph:APH_0364

5. 3-methyl-2-oxobutanoate dehydrogenase, 4-Methyl-2-oxopentanoate transforming, EC 1.2.4.4
   4MOP + TPP + H+ <=> 3-Methyl-1-hydroxybutyl-TPP + CO2  (cytosol)
   Genes: phm:PSMK_10410

6. 3-methyl-2-oxobutanoate dehydrogenase, 3-Methyl-2-oxopentanoate transforming, EC 1.2.4.4
   3MOP + TPP + H+ <=> 2-Methyl-1-hydroxybutyl-TPP + CO2  (cytosol)
   Genes: phm:PSMK_10410

7. 3-methyl-2-oxobutanoate dehydrogenase, 2-Methyl-1-hydroxypropyl-ThPP transforming, EC 1.2.4.4
   2-Methyl-1-hydroxypropyl-TPP + Lipoamide <=> TPP + S-(2-Methylpropionyl)-dihydrolipoamide  (cytosol)
   Genes: phm:PSMK_10410

8. 3-methyl-2-oxobutanoate dehydrogenase, EC 1.2.4.4
   TPP + H+ + 3-Methyl-2-oxobutanoate <=> CO2 + 2-Methyl-1-hydroxypropyl-TPP  (cytosol)
   Genes: phm:PSMK_10410

Subsystem: Valine, leucine and isoleucine degradation